One subsystem of Maribacter_algarum (AuReMe/HoloInteract), a genome-scale metabolic model of Maribacter algarum (ex Zhang et al. 2020): 3 reactions and 4 genes.

- glycine + a [glycine-cleavage complex H protein] N6-[(R)-lipoyl]-L-lysine + H+ <-> a [glycine-cleavage complex H protein] N6-aminomethyldihydrolipoyl-L-lysine + CO2 in the cytosol. aminomethyl-transferring glycine dehydrogenase, encoded by FEE95_RS01690.
- a [glycine-cleavage complex H protein] N6-aminomethyldihydrolipoyl-L-lysine + a tetrahydrofolate <-> a [glycine-cleavage complex H protein] N6-dihydrolipoyl-L-lysine + a 5,10-methylenetetrahydrofolate + ammonium in the cytosol. glycine cleavage system aminomethyltransferase GcvT, encoded by FEE95_RS14535.
- a [glycine-cleavage complex H protein] N6-dihydrolipoyl-L-lysine + NAD+ <-> a [glycine-cleavage complex H protein] N6-[(R)-lipoyl]-L-lysine + NADH + H+ in the cytosol. dihydrolipoyl dehydrogenase, encoded by (FEE95_RS14785) or (FEE95_RS11415).

Subsystem: glycine biosynthesis II